Cardiolipin Biosynthesis CL(a-13:0/17:0/18:2(9Z,11Z)/i-22:0) (SMP0224251)

Organism: Homo sapiens
Category: Metabolite Pathway / Metabolic

Summary:
Cardiolipin (CL) is an important component of the inner mitochondrial membrane where it constitutes about 20% of the total lipid composition. It is essential for the optimal function of numerous enzymes that are involved in mitochondrial energy metabolism (Wikipedia). Cardiolipin biosynthesis occurs mainly in the mitochondria, but there also exists an alternative synthesis route for CDP-diacylglycerol that takes place in the endoplasmic reticulum. This second route may supplement this pathway. All membrane-localized enzymes are coloured dark green in the image. First, dihydroxyacetone phosphate (or glycerone phosphate) from glycolysis is used by the cytosolic enzyme glycerol-3-phosphate dehydrogenase [NAD(+)] to synthesize sn-glycerol 3-phosphate. Second, the mitochondrial outer membrane enzyme glycerol-3-phosphate acyltransferase esterifies an acyl-group to the sn-1 position of sn-glycerol 3-phosphate to form 1-acyl-sn-glycerol 3-phosphate (lysophosphatidic acid or LPA). Third, the enzyme 1-acyl-sn-glycerol-3-phosphate acyltransferase converts LPA into phosphatidic acid (PA or 1,2-diacyl-sn-glycerol 3-phosphate) by esterifying an acyl-group to the sn-2 position of the glycerol backbone. PA is then transferred to the inner mitochondrial membrane to continue cardiolipin synthesis. Fourth, magnesium-dependent phosphatidate cytidylyltransferase catalyzes the conversion of PA into CDP-diacylglycerol. Fifth, CDP-diacylglycerol--glycerol-3-phosphate 3-phosphatidyltransferase synthesizes phosphatidylglycerophosphate (PGP). Sixth, phosphatidylglycerophosphatase and protein-tyrosine phosphatase dephosphorylates PGP to form phosphatidylglycerol (PG). Last, cardiolipin synthase catalyzes the synthesis of cardiolipin by transferring a phosphatidyl group from a second CDP-diacylglycerol to PG. It requires a divalent metal cation cofactor.

Reactions among these elements:
1. Dihydroxyacetone phosphate + NADH => Glycerol 3-phosphate + NAD; catalyst: Glycerol-3-phosphate dehydrogenase [NAD(+)], cytoplasmic (GPD1)
2. Anteisotridecanoyl-CoA + Glycerol 3-phosphate => Coenzyme A + LysoPA(a-13:0/0:0); catalyst: Glycerol-3-phosphate acyltransferase (GPAM)

Proteins:
Glycerol-3-phosphate dehydrogenase [NAD(+)], cytoplasmic (GPD1, P21695); 1-Acyl-sn-glycerol-3-phosphate acyltransferase epsilon (AGPAT5, Q9NUQ2); Phosphatidate cytidylyltransferase 2 (CDS2, O95674); CDP-diacylglycerol--glycerol-3-phosphate 3-phosphatidyltransferase, mitochondrial (PGS1, Q32NB8); Phosphatidylglycerophosphatase and protein-tyrosine phosphatase 1 (PTPMT1, Q8WUK0); Cardiolipin synthase (CRLS1, Q9UJA2); Glycerol-3-phosphate acyltransferase

Genes in the diagram:
GPAM

Metabolites:
Anteisotridecanoyl-CoA; CDP-DG(18:2(9Z,11Z)/i-22:0); Coenzyme A; Cytidine monophosphate; Cytidine triphosphate; Dihydroxyacetone phosphate; Glycerol 3-phosphate; Heptadecanoyl-CoA; Hydrogen Ion; LysoPA(a-13:0/0:0); NAD; NADH; PG(16:0/16:0); Phosphate; Pyrophosphate; Water

References:
PMID 16678169, PMID 21173190, PMID 22409430, PMID 18238778, PMID 24549054, PMID 7772607, PMID 14702039, PMID 17974005